Pathway: Microbial metabolism in diverse environments - Leptolyngbya boryana (part 2 of 2)
KEGG pathway lbo01120
Organism: Leptolyngbya boryana (Prokaryotes > Bacteria > Cyanobacteriota > Leptolyngbya)
Projected from a reference pathway through KEGG orthologs, so not all of it need apply to this organism.

## Further reactions
Hydroxymethylbilane <=> Uroporphyrinogen III. Hydroxymethylbilane <=> Uroporphyrinogen III + H2O (R03165, EC 4.2.1.75). Catalysed by uroporphyrinogen-III synthase: LBWT_42310.
Uroporphyrinogen III <=> Precorrin 2. 2 S-Adenosyl-L-methionine + Uroporphyrinogen III <=> 2 S-Adenosyl-L-homocysteine + Precorrin 2 (R03194, EC 2.1.1.107). Catalysed by uroporphyrin-III C-methyltransferase: LBWT_42300, LBWT_53210.
3-Phospho-D-glycerate <=> 3-Phosphonooxypyruvate. 3-Phospho-D-glycerate + NAD+ <=> 3-Phosphonooxypyruvate + NADH + H+ (R01513, EC 1.1.1.95). Catalysed by D-3-phosphoglycerate dehydrogenase / 2-oxoglutarate reductase: LBWT_2090.
D-Fructose 6-phosphate <=> D-Erythrose 4-phosphate. D-Fructose 6-phosphate + Orthophosphate <=> Acetyl phosphate + D-Erythrose 4-phosphate + H2O (R00761, EC 4.1.2.22). Catalysed by xylulose-5-phosphate/fructose-6-phosphate phosphoketolase: LBWT_23500, LBWT_41120.
D-Fructose 6-phosphate <=> D-Fructose 1,6-bisphosphate. Diphosphate + D-Fructose 6-phosphate <=> Orthophosphate + D-Fructose 1,6-bisphosphate (R00764, EC 2.7.1.90). Catalysed by ATP-dependent phosphofructokinase / diphosphate-dependent phosphofructokinase: LBWT_40000, LBWT_740.
D-Ribose 5-phosphate <=> 5-Phospho-alpha-D-ribose 1-diphosphate. ATP + D-Ribose 5-phosphate <=> AMP + 5-Phospho-alpha-D-ribose 1-diphosphate (R01049, EC 2.7.6.1). Catalysed by ribose-phosphate pyrophosphokinase: LBWT_42690.
L-Serine <=> O-Acetyl-L-serine. L-Serine + Acetyl-CoA <=> O-Acetyl-L-serine + CoA (R00586, EC 2.3.1.30). Catalysed by serine O-acetyltransferase: LBWT_23220, LBWT_26530, LBWT_53060.
Hydrogen sulfide + O-Acetyl-L-serine <=> Acetate + L-Cysteine. O-Acetyl-L-serine + Hydrogen sulfide <=> L-Cysteine + Acetate (R00897, EC 2.5.1.47). Catalysed by cysteine synthase: LBWT_13970, LBWT_25880, LBWT_40280, LBWT_6090.
L-Serine <=> 5,10-Methylenetetrahydromethanopterin. L-Serine + 5,6,7,8-Tetrahydromethanopterin <=> 5,10-Methylenetetrahydromethanopterin + Glycine + H2O (R09099, EC 2.1.2.1). Catalysed by glycine hydroxymethyltransferase: LBWT_32210.
2-Phospho-D-glycerate <=> 3-Phospho-D-glycerate (R01518, EC 5.4.2.12). Catalysed by 2,3-bisphosphoglycerate-independent phosphoglycerate mutase: LBWT_17470.
alpha-D-Glucose 6-phosphate <=> beta-D-Fructose 6-phosphate (R02740, EC 5.3.1.9). Catalysed by glucose-6-phosphate isomerase: LBWT_51860; transaldolase / glucose-6-phosphate isomerase: LBWT_56220.
Homogentisate <=> 4-Maleylacetoacetate. Homogentisate + Oxygen <=> 4-Maleylacetoacetate (R02519, EC 1.13.11.5). Catalysed by homogentisate 1,2-dioxygenase: LBWT_7000.
4-Hydroxybenzoate <=> Phenol. 4-Hydroxybenzoate <=> Phenol + CO2 (R01238, EC 4.1.1.61). Catalysed by flavin prenyltransferase: LBWT_33960.
S-(Hydroxymethyl)glutathione <=> S-Formylglutathione. S-(Hydroxymethyl)glutathione + NAD+ <=> S-Formylglutathione + NADH + H+ (R06983, EC 1.1.1.284). Catalysed by S-(hydroxymethyl)glutathione dehydrogenase / alcohol dehydrogenase: LBWT_38240.
S-Formylglutathione <=> Formate. S-Formylglutathione + H2O <=> Formate + Glutathione (R00527, EC 3.1.2.12). Catalysed by S-formylglutathione hydrolase: LBWT_38230.
D-Gluconic acid <=> 6-Phospho-D-gluconate. ATP + D-Gluconic acid <=> ADP + 6-Phospho-D-gluconate (R01737, EC 2.7.1.12). Catalysed by gluconokinase: LBWT_37080.
L-Aspartate 4-semialdehyde <=> (2S,4S)-4-Hydroxy-2,3,4,5-tetrahydrodipicolinate. L-Aspartate 4-semialdehyde + Pyruvate <=> (2S,4S)-4-Hydroxy-2,3,4,5-tetrahydrodipicolinate + H2O (R10147, EC 4.3.3.7). Catalysed by 4-hydroxy-tetrahydrodipicolinate synthase: LBWT_33110.
3-Hydroxypimeloyl-CoA <=> 3-Oxopimeloyl-CoA. 3-Hydroxypimeloyl-CoA + NAD+ <=> 3-Oxopimeloyl-CoA + NADH + H+ (R05305, EC 1.1.1.35). Catalysed by 3-hydroxyacyl-CoA dehydrogenase: LBWT_6920.
3-Oxopimeloyl-CoA <=> Glutaryl-CoA. 3-Oxopimeloyl-CoA + CoA <=> Glutaryl-CoA + Acetyl-CoA (R05586, EC 2.3.1.16). Catalysed by acetyl-CoA acyltransferase: LBWT_6930.
Xanthine <=> Urate. Xanthine + NAD+ + H2O <=> Urate + NADH + H+ (R02103, EC 1.17.1.4). Catalysed by xanthine dehydrogenase small subunit: LBWT_43060; xanthine dehydrogenase large subunit: LBWT_43050.
5-Hydroxyisourate <=> 5-Hydroxy-2-oxo-4-ureido-2,5-dihydro-1H-imidazole-5-carboxylate. 5-Hydroxyisourate + H2O <=> 5-Hydroxy-2-oxo-4-ureido-2,5-dihydro-1H-imidazole-5-carboxylate (R06601, EC 3.5.2.17). Catalysed by 5-hydroxyisourate hydrolase: LBWT_43430.
(S)-Allantoin <=> Allantoate. (S)-Allantoin + H2O <=> Allantoate (R02425, EC 3.5.2.5). Catalysed by allantoinase: LBWT_39700; allantoinase: LBWT_2220.
Urea <=> HCO3- + Ammonia. Urea + 2 H2O <=> HCO3- + 2 Ammonia (R13420, EC 3.5.1.5). Catalysed by urease subunit alpha: LBWT_49040; urease subunit beta: LBWT_14670; urease subunit gamma: LBWT_14680.
Ammonia <=> L-Glutamine. ATP + L-Glutamate + Ammonia <=> ADP + Orthophosphate + L-Glutamine (R00253, EC 6.3.1.2). Catalysed by glutamine synthetase: LBWT_16160, LBWT_37140, LBWT_41490, LBWT_8910.
(S)-Allantoin <=> (R)(-)-Allantoin (R03925, EC 5.1.99.3). Catalysed by allantoin racemase: LBWT_28540.
Urate <=> 5-Hydroxyisourate. Urate + NADH + H+ + Oxygen <=> 5-Hydroxyisourate + NAD+ + H2O (R09514, EC 1.14.13.113). Catalysed by FAD-dependent urate hydroxylase: LBWT_43080.
Acrylamide <=> Acrylonitrile. Acrylamide <=> Acrylonitrile + H2O (R05379, EC 4.2.1.84). Catalysed by nitrile hydratase subunit alpha: LBWT_14000; nitrile hydratase subunit beta: LBWT_14010.
Sulfate <=> Adenylyl sulfate. ADP + Sulfate <=> Orthophosphate + Adenylyl sulfate (R00530, EC 2.7.7.5). Catalysed by sulfate adenylyltransferase (ADP) / ATP adenylyltransferase: LBWT_6600.
3'-Phosphoadenylyl sulfate <=> Adenylyl sulfate. 3'-Phosphoadenylyl sulfate + H2O <=> Adenylyl sulfate + Orthophosphate (R00508, EC 3.1.3.7). Catalysed by 3'(2'), 5'-bisphosphate nucleotidase: LBWT_11190, LBWT_45750, LBWT_53020.
Hydrogen sulfide <=> Polysulfide. n Hydrogen sulfide + n Quinone <=> Polysulfide + n Hydroquinone (R10152, EC 1.8.5.4). Catalysed by sulfide:quinone oxidoreductase: LBWT_46030.
Nitrogen <=> Ammonia. 16 ATP + Nitrogen + 8 Reduced ferredoxin + 8 H+ + 16 H2O <=> 16 Orthophosphate + 16 ADP + 8 Oxidized ferredoxin + 2 Ammonia + Hydrogen (R05185, EC 1.18.6.1). Catalysed by nitrogenase molybdenum-iron protein alpha chain: LBWT_23160; nitrogenase iron protein NifH: LBWT_23170; nitrogenase molybdenum-iron protein beta chain: LBWT_23150.
Thiosulfate <=> Sulfite. Thiosulfate + Cyanide ion <=> Sulfite + Thiocyanate (R01931, EC 2.8.1.1). Catalysed by thiosulfate/3-mercaptopyruvate sulfurtransferase: LBWT_34540, LBWT_6170, LBWT_8540.
D-Glucose 1-phosphate <=> UDP-glucose. UTP + D-Glucose 1-phosphate <=> Diphosphate + UDP-glucose (R00289, EC 2.7.7.9). Catalysed by UTP---glucose-1-phosphate uridylyltransferase: LBWT_51110.
UDP-glucose <=> UDP-glucuronate. UDP-glucose + H2O + 2 NAD+ <=> UDP-glucuronate + 2 NADH + 2 H+ (R00286, EC 1.1.1.22). Catalysed by UDPglucose 6-dehydrogenase: LBWT_30910, LBWT_45790.
(R)-Lactate <=> Pyruvate. (R)-Lactate + NAD+ <=> Pyruvate + NADH + H+ (R00704, EC 1.1.1.28). Catalysed by D-lactate dehydrogenase: LBWT_15630.
Ethanol <=> Acetaldehyde. Ethanol + NADP+ <=> Acetaldehyde + NADPH + H+ (R00746, EC 1.1.1.2). Catalysed by alcohol dehydrogenase (NADP+): LBWT_40330.
Ethanol <=> Acetaldehyde. Ethanol + NAD+ <=> Acetaldehyde + NADH + H+ (R00754, EC 1.1.1.1). Catalysed by S-(hydroxymethyl)glutathione dehydrogenase / alcohol dehydrogenase: LBWT_38240; acetaldehyde dehydrogenase / alcohol dehydrogenase: LBWT_23460; alcohol dehydrogenase, propanol-preferring: LBWT_13320.
D-Fructose 1-phosphate <=> Glycerone phosphate. D-Fructose 1-phosphate <=> Glycerone phosphate + D-Glyceraldehyde (R02568, EC 4.1.2.13). Catalysed by fructose-bisphosphate aldolase, class II: LBWT_44660; fructose-bisphosphate aldolase, class I: LBWT_29960, LBWT_56180.
beta-D-Glucose <=> D-Glucono-1,5-lactone. beta-D-Glucose + NAD+ <=> D-Glucono-1,5-lactone + NADH + H+ (R01520, EC 1.1.1.47). Catalysed by glucose 1-dehydrogenase: LBWT_19520, LBWT_28210, LBWT_56070.
D-Glucono-1,5-lactone <=> D-Gluconic acid. D-Glucono-1,5-lactone + H2O <=> D-Gluconic acid (R01519, EC 3.1.1.17). Catalysed by gluconolactonase: LBWT_22190.
beta-D-Glucose <=> D-Glucono-1,5-lactone. beta-D-Glucose + NADP+ <=> D-Glucono-1,5-lactone + NADPH + H+ (R01521, EC 1.1.1.47). Catalysed by glucose 1-dehydrogenase: LBWT_19520, LBWT_28210, LBWT_56070.
beta-D-Glucose <=> beta-D-Glucose 6-phosphate. ATP + beta-D-Glucose <=> ADP + beta-D-Glucose 6-phosphate (R01600, EC 2.7.1.2). Catalysed by glucokinase: LBWT_21060, LBWT_56240, LBWT_56270; glucokinase: LBWT_470.
alpha-D-Glucose <=> alpha-D-Glucose 6-phosphate. ATP + alpha-D-Glucose <=> ADP + alpha-D-Glucose 6-phosphate (R01786, EC 2.7.1.2). Catalysed by glucokinase: LBWT_21060, LBWT_56240, LBWT_56270; glucokinase: LBWT_470.
D-Glucose 1-phosphate <=> alpha-D-Glucose 6-phosphate (R00959, EC 5.4.2.2). Catalysed by phosphoglucomutase: LBWT_20850.
Butanal <=> Butanoyl-CoA. Butanal + CoA + NAD+ <=> Butanoyl-CoA + NADH + H+ (R01172, EC 1.2.1.10). Catalysed by acetaldehyde dehydrogenase / alcohol dehydrogenase: LBWT_23460.
Pyridoxamine <=> Pyridoxal. Pyridoxamine + H2O + Oxygen <=> Pyridoxal + Ammonia + Hydrogen peroxide (R01710, EC 1.4.3.5). Catalysed by pyridoxamine 5'-phosphate oxidase: LBWT_1000, LBWT_21070.
Pyridoxine <=> Pyridoxal. Pyridoxine + Oxygen <=> Pyridoxal + Hydrogen peroxide (R01711, EC 1.4.3.5). Catalysed by pyridoxamine 5'-phosphate oxidase: LBWT_1000, LBWT_21070.
L-Homoserine <=> O-Phospho-L-homoserine. ATP + L-Homoserine <=> ADP + O-Phospho-L-homoserine (R01771, EC 2.7.1.39). Catalysed by homoserine kinase: LBWT_6620.
O-Phospho-L-homoserine <=> L-Threonine. O-Phospho-L-homoserine + H2O <=> L-Threonine + Orthophosphate (R01466, EC 4.2.3.1). Catalysed by threonine synthase: LBWT_36170, LBWT_57540.
L-Homoserine <=> L-Aspartate 4-semialdehyde. L-Homoserine + NAD+ <=> L-Aspartate 4-semialdehyde + NADH + H+ (R01773, EC 1.1.1.3). Catalysed by homoserine dehydrogenase: LBWT_9630.
L-Homoserine <=> L-Aspartate 4-semialdehyde. L-Homoserine + NADP+ <=> L-Aspartate 4-semialdehyde + NADPH + H+ (R01775, EC 1.1.1.3). Catalysed by homoserine dehydrogenase: LBWT_9630.
L-Homoserine <=> O-Succinyl-L-homoserine. Succinyl-CoA + L-Homoserine <=> CoA + O-Succinyl-L-homoserine (R01777, EC 2.3.1.46). Catalysed by homoserine O-acetyltransferase/O-succinyltransferase: LBWT_6150, LBWT_8900.
epsilon-Caprolactone <=> 6-Hydroxyhexanoic acid. epsilon-Caprolactone + H2O <=> 6-Hydroxyhexanoic acid (R03751, EC 3.1.1.17). Catalysed by gluconolactonase: LBWT_22190.
LL-2,6-Diaminoheptanedioate <=> meso-2,6-Diaminoheptanedioate (R02735, EC 5.1.1.7). Catalysed by diaminopimelate epimerase: LBWT_32670.
meso-2,6-Diaminoheptanedioate <=> L-Lysine. meso-2,6-Diaminoheptanedioate <=> L-Lysine + CO2 (R00451, EC 4.1.1.20). Catalysed by diaminopimelate decarboxylase: LBWT_13370, LBWT_22380.
7-Methyl-3-oxo-6-octenoyl-CoA <=> 5-Methylhex-4-enoyl-CoA + Acetyl-CoA. 7-Methyl-3-oxo-6-octenoyl-CoA + CoA <=> 5-Methylhex-4-enoyl-CoA + Acetyl-CoA (R08091, EC 2.3.1.16). Catalysed by acetyl-CoA acyltransferase: LBWT_6930.
5-Methyl-3-oxo-4-hexenoyl-CoA <=> 3-Methylcrotonyl-CoA. 5-Methyl-3-oxo-4-hexenoyl-CoA + CoA <=> 3-Methylcrotonyl-CoA + Acetyl-CoA (R08095, EC 2.3.1.16). Catalysed by acetyl-CoA acyltransferase: LBWT_6930.
2,3,4,5-Tetrahydrodipicolinate <=> (2S,4S)-4-Hydroxy-2,3,4,5-tetrahydrodipicolinate. 2,3,4,5-Tetrahydrodipicolinate + NAD+ + H2O <=> (2S,4S)-4-Hydroxy-2,3,4,5-tetrahydrodipicolinate + NADH + H+ (R04198, EC 1.17.1.8). Catalysed by 4-hydroxy-tetrahydrodipicolinate reductase: LBWT_1580.
2,3,4,5-Tetrahydrodipicolinate <=> (2S,4S)-4-Hydroxy-2,3,4,5-tetrahydrodipicolinate. 2,3,4,5-Tetrahydrodipicolinate + NADP+ + H2O <=> (2S,4S)-4-Hydroxy-2,3,4,5-tetrahydrodipicolinate + NADPH + H+ (R04199, EC 1.17.1.8). Catalysed by 4-hydroxy-tetrahydrodipicolinate reductase: LBWT_1580.
Protoanemonin <=> cis-Acetylacrylate. Protoanemonin + H2O <=> cis-Acetylacrylate (R05510, EC 3.1.1.45). Catalysed by carboxymethylenebutenolidase: LBWT_17970, LBWT_2500, LBWT_5650.
N-Succinyl-LL-2,6-diaminoheptanedioate <=> N-Succinyl-2-L-amino-6-oxoheptanedioate. N-Succinyl-LL-2,6-diaminoheptanedioate + 2-Oxoglutarate <=> N-Succinyl-2-L-amino-6-oxoheptanedioate + L-Glutamate (R04475, EC 2.6.1.17). Catalysed by acetylornithine/N-succinyldiaminopimelate aminotransferase: LBWT_47460.
cis-4-Carboxymethylenebut-2-en-4-olide <=> 2-Maleylacetate. cis-4-Carboxymethylenebut-2-en-4-olide + H2O <=> 2-Maleylacetate (R03893, EC 3.1.1.45). Catalysed by carboxymethylenebutenolidase: LBWT_17970, LBWT_2500, LBWT_5650.
trans-3-Chloro-2-propene-1-ol <=> trans-3-Chloroallyl aldehyde. trans-3-Chloro-2-propene-1-ol + NAD+ <=> trans-3-Chloroallyl aldehyde + NADH + H+ (R05233, EC 1.1.1.1). Catalysed by S-(hydroxymethyl)glutathione dehydrogenase / alcohol dehydrogenase: LBWT_38240; acetaldehyde dehydrogenase / alcohol dehydrogenase: LBWT_23460; alcohol dehydrogenase, propanol-preferring: LBWT_13320.
cis-3-Chloro-2-propene-1-ol <=> cis-3-Chloroallyl aldehyde. cis-3-Chloro-2-propene-1-ol + NAD+ <=> cis-3-Chloroallyl aldehyde + NADH + H+ (R05234, EC 1.1.1.1). Catalysed by S-(hydroxymethyl)glutathione dehydrogenase / alcohol dehydrogenase: LBWT_38240; acetaldehyde dehydrogenase / alcohol dehydrogenase: LBWT_23460; alcohol dehydrogenase, propanol-preferring: LBWT_13320.
Benzoylacetyl-CoA <=> Benzoyl-CoA. Benzoylacetyl-CoA + CoA <=> Benzoyl-CoA + Acetyl-CoA (R05506, EC 2.3.1.16). Catalysed by acetyl-CoA acyltransferase: LBWT_6930.
cis-2-Chloro-4-carboxymethylenebut-2-en-1,4-olide <=> 2-Chloromaleylacetate. cis-2-Chloro-4-carboxymethylenebut-2-en-1,4-olide + H2O <=> 2-Chloromaleylacetate (R05511, EC 3.1.1.45). Catalysed by carboxymethylenebutenolidase: LBWT_17970, LBWT_2500, LBWT_5650.
trans-4-Carboxymethylenebut-2-en-4-olide <=> 2-Maleylacetate. trans-4-Carboxymethylenebut-2-en-4-olide + H2O <=> 2-Maleylacetate (R06838, EC 3.1.1.45). Catalysed by carboxymethylenebutenolidase: LBWT_17970, LBWT_2500, LBWT_5650.
1-Carboxybiuret <=> Urea-1,3-dicarboxylate. 1-Carboxybiuret + H2O <=> Urea-1,3-dicarboxylate + Ammonia (R12333, EC 3.5.1.131). Catalysed by 1-carboxybiuret hydrolase: LBWT_32140.
Biuret <=> Urea-1-carboxylate. Biuret + H2O <=> Urea-1-carboxylate + Ammonia (R05563, EC 3.5.1.84). Catalysed by biuret amidohydrolase: LBWT_57930.
2,5-Dichloro-carboxymethylenebut-2-en-4-olide <=> 2,5-Dichloro-4-oxohex-2-enedioate. 2,5-Dichloro-carboxymethylenebut-2-en-4-olide + H2O <=> 2,5-Dichloro-4-oxohex-2-enedioate (R06835, EC 3.1.1.45). Catalysed by carboxymethylenebutenolidase: LBWT_17970, LBWT_2500, LBWT_5650.
1-Hydroxymethylnaphthalene <=> 1-Naphthaldehyde. 1-Hydroxymethylnaphthalene + NAD+ <=> 1-Naphthaldehyde + NADH + H+ (R06917, EC 1.1.1.1). Catalysed by S-(hydroxymethyl)glutathione dehydrogenase / alcohol dehydrogenase: LBWT_38240; acetaldehyde dehydrogenase / alcohol dehydrogenase: LBWT_23460; alcohol dehydrogenase, propanol-preferring: LBWT_13320.
(2-Naphthyl)methanol <=> 2-Naphthaldehyde. (2-Naphthyl)methanol + NAD+ <=> 2-Naphthaldehyde + NADH + H+ (R06927, EC 1.1.1.1). Catalysed by S-(hydroxymethyl)glutathione dehydrogenase / alcohol dehydrogenase: LBWT_38240; acetaldehyde dehydrogenase / alcohol dehydrogenase: LBWT_23460; alcohol dehydrogenase, propanol-preferring: LBWT_13320.
Phenylacetonitrile <=> 2-Phenylacetamide. Phenylacetonitrile + H2O <=> 2-Phenylacetamide (R07854, EC 4.2.1.84). Catalysed by nitrile hydratase subunit alpha: LBWT_14000; nitrile hydratase subunit beta: LBWT_14010.
Phenylacetonitrile <=> Phenylacetic acid. Phenylacetonitrile + 2 H2O <=> Phenylacetic acid + Ammonia (R07855, EC 3.5.5.1). Catalysed by nitrilase: LBWT_30390.
Bromoxynil <=> 3,5-Dibromo-4-hydroxybenzamide. Bromoxynil + H2O <=> 3,5-Dibromo-4-hydroxybenzamide (R07780, EC 4.2.1.84). Catalysed by nitrile hydratase subunit alpha: LBWT_14000; nitrile hydratase subunit beta: LBWT_14010.
Benzonitrile <=> Benzoate. Benzonitrile + 2 H2O <=> Benzoate + Ammonia (R05591, EC 3.5.5.1). Catalysed by nitrilase: LBWT_30390.
Benzonitrile <=> Benzamide. Benzonitrile + H2O <=> Benzamide (R05596, EC 4.2.1.84). Catalysed by nitrile hydratase subunit alpha: LBWT_14000; nitrile hydratase subunit beta: LBWT_14010.
Trinitrotoluene <=> 4-Hydroxylamino-2,6-dinitrotoluene. Trinitrotoluene + 2 NADPH + 2 H+ <=> 4-Hydroxylamino-2,6-dinitrotoluene + 2 NADP+ + H2O (R08014, EC 1.-.-.-). Catalysed by N-ethylmaleimide reductase: LBWT_4330.
Trinitrotoluene <=> 4-Hydroxylamino-2,6-dinitrotoluene. Trinitrotoluene + 2 NADH + 2 H+ <=> 4-Hydroxylamino-2,6-dinitrotoluene + 2 NAD+ + H2O (R08017, EC 1.-.-.-). Catalysed by N-ethylmaleimide reductase: LBWT_4330.
Trinitrotoluene <=> 2-Hydroxylamino-4,6-dinitrotoluene. Trinitrotoluene + 2 NADH + 2 H+ <=> 2-Hydroxylamino-4,6-dinitrotoluene + 2 NAD+ + H2O (R08042, EC 1.-.-.-). Catalysed by N-ethylmaleimide reductase: LBWT_4330.
5-Fluoromuconolactone <=> 2-Maleylacetate. 5-Fluoromuconolactone + H2O <=> 2-Maleylacetate + Hydrofluoric acid (R08120, EC 3.1.1.45). Catalysed by carboxymethylenebutenolidase: LBWT_17970, LBWT_2500, LBWT_5650.
4-Fluoromuconolactone <=> 2-Maleylacetate. 4-Fluoromuconolactone + H2O <=> 2-Maleylacetate + Hydrofluoric acid (R08121, EC 3.1.1.45). Catalysed by carboxymethylenebutenolidase: LBWT_17970, LBWT_2500, LBWT_5650.
2,3,5-Trichlorodienelactone <=> 2,3,5-Trichloromaleylacetate. 2,3,5-Trichlorodienelactone + H2O <=> 2,3,5-Trichloromaleylacetate (R09136, EC 3.1.1.45). Catalysed by carboxymethylenebutenolidase: LBWT_17970, LBWT_2500, LBWT_5650.
3-Chloro-2-methyldienelactone <=> 3-Chloro-2-methylmaleylacetate. 3-Chloro-2-methyldienelactone + H2O <=> 3-Chloro-2-methylmaleylacetate (R09220, EC 3.1.1.45). Catalysed by carboxymethylenebutenolidase: LBWT_17970, LBWT_2500, LBWT_5650.
2-Chloro-5-methyl-cis-dienelactone <=> 2-Chloro-5-methylmaleylacetate. 2-Chloro-5-methyl-cis-dienelactone + H2O <=> 2-Chloro-5-methylmaleylacetate (R09222, EC 3.1.1.45). Catalysed by carboxymethylenebutenolidase: LBWT_17970, LBWT_2500, LBWT_5650.
Methanesulfonic acid <=> Sulfite. Methanesulfonic acid + Reduced FMN + Oxygen <=> FMN + Sulfite + H2O + Formaldehyde (R10206, EC 1.14.14.34, 1.14.14.5). Catalysed by FMN reductase: LBWT_5770; alkanesulfonate monooxygenase: LBWT_6060.
3,24-Dioxocholest-4-en-26-oyl-CoA <=> 3-Oxochol-4-en-24-oyl-CoA. 3,24-Dioxocholest-4-en-26-oyl-CoA + CoA <=> 3-Oxochol-4-en-24-oyl-CoA + Propanoyl-CoA (R13467, EC 2.3.1.16). Catalysed by acetyl-CoA acyltransferase: LBWT_6930.
3,22-Dioxochol-4-en-24-oyl-CoA <=> 3-Oxopregnene-20-carboxyl-CoA. 3,22-Dioxochol-4-en-24-oyl-CoA + CoA <=> 3-Oxopregnene-20-carboxyl-CoA + Acetyl-CoA (R13471, EC 2.3.1.16). Catalysed by acetyl-CoA acyltransferase: LBWT_6930.
3-[(3aS,4S,5R,7aS)-5-Hydroxy-7a-methyl-1-oxooctahydro-1H-inden-4-yl]-3-oxopropanoyl-CoA <=> (3aS,4S,5R,7aS)-5-Hydroxy-7a-methyl-1-oxooctahydro-1H-indene-4-carboxyl-CoA + Acetyl-CoA. 3-[(3aS,4S,5R,7aS)-5-Hydroxy-7a-methyl-1-oxooctahydro-1H-inden-4-yl]-3-oxopropanoyl-CoA + CoA <=> (3aS,4S,5R,7aS)-5-Hydroxy-7a-methyl-1-oxooctahydro-1H-indene-4-carboxyl-CoA + Acetyl-CoA (R13479, EC 2.3.1.16). Catalysed by acetyl-CoA acyltransferase: LBWT_6930.
9-Carboxy-6-methyl-3,7-dioxononanoyl-CoA <=> 7-Carboxy-4-methyl-5-oxoheptanoyl-CoA. 9-Carboxy-6-methyl-3,7-dioxononanoyl-CoA + CoA <=> 7-Carboxy-4-methyl-5-oxoheptanoyl-CoA + Acetyl-CoA (R13483, EC 2.3.1.16). Catalysed by acetyl-CoA acyltransferase: LBWT_6930.
Guanidine <=> Carboxyguanidine. ATP + Guanidine + HCO3- <=> ADP + Orthophosphate + Carboxyguanidine (R13626, EC 6.3.4.26). Catalysed by urea/guanidine carboxylase: LBWT_16100.
Carboxyguanidine <=> Urea-1-carboxylate. Carboxyguanidine + H2O <=> Urea-1-carboxylate + Ammonia (R13628, EC 3.5.1.140). Catalysed by carboxyguanidine deiminase: LBWT_16120; carboxyguanidine deiminase: LBWT_16110.
Triuret <=> 1-Carboxybiuret. Triuret + H2O <=> 1-Carboxybiuret + Ammonia (R13636, EC 3.5.2.-). Catalysed by triuret hydrolase: LBWT_33370.

## Modules complete in this genome
Pentose phosphate pathway (Pentose phosphate cycle) (M00004)
Pentose phosphate pathway, oxidative phase, glucose-6P => ribulose-5P (M00006)
Pentose phosphate pathway, non-oxidative phase, fructose-6P => ribose-5P (M00007)
Assimilatory nitrate reduction, nitrate => ammonia (M00531)
CAM (Crassulacean acid metabolism), dark (M00168)
Reductive pentose phosphate cycle (Calvin cycle) (M00165)
Nitrogen fixation, nitrogen => ammonia (M00175)

## Related pathways
Glycolysis / Gluconeogenesis; Citrate cycle (TCA cycle); Pentose phosphate pathway; Fructose and mannose metabolism; Ascorbate and aldarate metabolism; Purine metabolism; Glycine, serine and threonine metabolism; Lysine biosynthesis; Lysine degradation; Tyrosine metabolism; Phenylalanine metabolism; Chlorocyclohexane and chlorobenzene degradation; Benzoate degradation; Fluorobenzoate degradation; Inositol phosphate metabolism; Pyruvate metabolism; Toluene degradation; Chloroalkane and chloroalkene degradation; Naphthalene degradation; Aminobenzoate degradation; Glyoxylate and dicarboxylate metabolism; Nitrotoluene degradation; Styrene degradation; Methane metabolism; Carbon fixation by Calvin cycle; Other carbon fixation pathways; Vitamin B6 metabolism; Nicotinate and nicotinamide metabolism; Atrazine degradation; Pinene, camphor and geraniol degradation; Nitrogen metabolism; Sulfur metabolism
